SRR9206021.asm1 (Gibbons-Lab/2021_microbiome_course_data): Vitamins and Cofactor Biosynthesis
Organism: an organism or community that the file does not name
5 reactions and 3 genes.
The model file names no subsystems; reactions are grouped by the subsystem or pathway that their identifiers have in BiGG, VMH, KEGG or MetaCyc, so a group may be only a fragment of its pathway.

1. Hydroxymethylpyrimidine kinase (CTP)
   4-Amino-5-hydroxymethyl-2-methylpyrimidine + CTP => 4-Amino-2-methyl-5-phosphomethylpyrimidine + CDP + H+  (cytosol)
   Genes: k141_17_5

2. Hydroxymethylpyrimidine kinase (UTP)
   4-Amino-5-hydroxymethyl-2-methylpyrimidine + UTP => 4-Amino-2-methyl-5-phosphomethylpyrimidine + H+ + UDP  (cytosol)
   Genes: k141_17_5

3. Hydroxymethylpyrimidine kinase (GTP)
   4-Amino-5-hydroxymethyl-2-methylpyrimidine + GTP => 4-Amino-2-methyl-5-phosphomethylpyrimidine + GDP + H+  (cytosol)
   Genes: k141_17_5

4. 5,10-methylenetetrahydrofolate reductase (FADH2), EC 1.7.99.5
   FADH2 + H+ + 5,10-Methylenetetrahydrofolate => 5-Methyltetrahydrofolate + FAD  (cytosol)
   Genes: k141_76_64

5. Phosphopantothenate-cysteine ligase, EC 6.3.2.5
   D-4'-Phosphopantothenate + CTP + L-Cysteine => N-((R)-4-Phosphopantothenoyl)-L-cysteine + CDP + H+ + Phosphate  (cytosol)
   Genes: k141_65_6